A KEGG organism pathway
Organism: Enterococcus faecium T110 (Prokaryotes > Bacteria > Bacilli > Enterococcus)
Projected from a reference pathway through KEGG orthologs, so not all of it need apply to this organism.

## Reactions
  Riboflavin => FMN. ATP + Riboflavin <=> ADP + FMN (R00549, EC 2.7.1.26). Catalysed by riboflavin kinase / FMN adenylyltransferase: M395_05625.
  FMN => FAD. ATP + FMN <=> Diphosphate + FAD (R00161, EC 2.7.7.2). Catalysed by riboflavin kinase / FMN adenylyltransferase: M395_05625.
  Dimethylallyl diphosphate => Dimethylallyl phosphate. Dimethylallyl diphosphate + H2O <=> Dimethylallyl phosphate + Orthophosphate (R12896, EC 3.6.1.-). Catalysed by ADP-ribose diphosphatase: M395_02550.
  Prenol => Dimethylallyl phosphate. Prenol + ATP <=> Dimethylallyl phosphate + ADP (R12897, EC 2.7.1.-). Catalysed by hydroxyethylthiazole kinase: M395_07265.

This pathway is Riboflavin metabolism - Enterococcus faecium T110.
KEGG pathway eft00740
Class: Metabolism > Metabolism of cofactors and vitamins
